One subsystem of AGORA2 Clostridium botulinum C str Eklund, a genome-scale metabolic model of Clostridium botulinum C str Eklund, version 2.01: 11 reactions and 12 genes.

1. aconitase (half-reaction A, Citrate hydro-lyase), EC 4.2.1.3
   Citrate <-> cis-Aconitate + H2O  (cytosol)
   Genes: unknown gene and (CBC_RS05245 or WP_003365266.1)

2. aconitase (half-reaction B, Isocitrate hydro-lyase), EC 4.2.1.3
   cis-Aconitate + H2O <-> Isocitrate  (cytosol)
   Genes: unknown gene and (CBC_RS05245 or WP_003365266.1)

3. isocitrate dehydrogenase NAD, EC 1.1.1.41
   Isocitrate + NAD+ <-> 2-Oxoglutarate + CO2 + NADH  (cytosol)
   Genes: CBC_RS05240

4. isocitrate dehydrogenase (NADP), EC 1.1.1.42
   Isocitrate + NADP+ <-> 2-Oxoglutarate + CO2 + NADPH  (cytosol)

5. Citrate Lyase, EC 4.1.3.6
   Citrate -> Acetate + Oxaloacetate  (cytosol)
   Genes: CBC_RS02120

6. Malate Dehydrogenase, EC 1.1.1.299, 1.1.1.37
   L-malate + NAD+ <-> H+ + NADH + Oxaloacetate  (cytosol)
   Genes: WP_003363765.1 or WP_003363765.1

7. ITP oxaloacetate carboxy lyase adding ITP phosphoenolpyruvate forming, irreversible
   ITP(3-) + Oxaloacetate -> CO2 + IDP(3-) + Phosphoenolpyruvate  (cytosol)
   Genes: WP_003366164.1 or CBC_RS07080

8. Oxaloacetate synthase, reversible, EC 2.3.3.1, 2.3.3.3, 4.1.3.7
   Citrate + CoA + H+ <-> Acetyl-CoA + H2O + Oxaloacetate  (cytosol)
   Genes: CBC_RS05680

9. fumarate reductase, EC 1.3.99.1
   2-Demethylmenaquinol 8 + Fumarate -> 2-Demethylmenaquinone 8 + Succinate  (cytosol)

10. fumarate reductase, EC 1.3.99.1
   Fumarate + Ubiquinol-8 -> Ubiquinone-8 + Succinate  (cytosol)

11. Fumarase, EC 4.2.1.2
   Fumarate + H2O <-> L-malate  (cytosol)
   Genes: (CBC_RS00490 or CBC_RS00495) or (WP_003363790.1 or WP_003363553.1)

Subsystem: Citric acid cycle